Starch and sucrose metabolism in Bacillus subtilis (strain 168)
Subsystem of Path2Models BMID000000141836, a genome-scale metabolic model of Bacillus subtilis (strain 168). It holds 30 reactions and 38 genes.
The model assigns no subsystems; reactions are grouped by the KEGG pathway of their KEGG reaction, so a group may be only a fragment of its pathway. Arrows are two-way because the pipeline did not curate directions.

- beta-D-fructofuranose 6-phosphate(2-) <-> alpha-D-glucose 6-phosphate(2-) in the intracellular. alpha-D-Glucose 6-phosphate ketol-isomerase (EC 5.3.1.9), encoded by pgi [BSU31350].
- alpha-D-glucose 6-phosphate(2-) <-> alpha-D-glucose 1-phosphate(2-) in the intracellular. alpha-D-Glucose 1-phosphate 1,6-phosphomutase (EC 5.4.2.10, 5.4.2.2, 5.4.2.5, 5.4.2.6, 5.4.2.8), encoded by pgcA [BSU09310].
- H(+) + diphosphate(3-) + UDP-D-glucose(2-) <-> H(+) + UTP (3-) + alpha-D-glucose 1-phosphate(2-) in the intracellular. UTP:alpha-D-glucose-1-phosphate uridylyltransferase (EC 2.7.7.9), encoded by yngB [BSU18180] or ytdA [BSU30850] or gtaB [BSU35670].
- H(+) + diphosphate(3-) + CDP-D-glucose(2-) <-> H(+) + CTP(3-) + alpha-D-glucose 1-phosphate(2-) in the intracellular. CTP:alpha-D-glucose-1-phosphate cytidylyltransferase (EC 2.7.7.33), encoded by spmH [BSU07270].
- H(+) + ATP + alpha-D-glucose 1-phosphate(2-) <-> diphosphate(3-) + ADP-D-glucose in the intracellular. ATP:alpha-D-glucose-1-phosphate adenylyltransferase (EC 2.7.7.27), encoded by glgD [BSU30960] or glgC [BSU30970].
- linear maltodextrin + ADP <-> ADP-D-glucose + linear maltodextrin in the intracellular. ADP-glucose:1,4-alpha-D-glucan 4-alpha-D-glucosyltransferase (EC 2.4.1.21), encoded by glgA [BSU30950].
- linear maltodextrin <-> starch in the intracellular. 1,4-alpha-D-Glucan:1,4-alpha-D-glucan 6-alpha-D-(1,4-alpha-D-glucano)-transferase (EC 2.4.1.18), encoded by glgB [BSU30980].
- starch <-> starch + H2O in the intracellular. 1,4-alpha-D-Glucan glucanohydrolase (EC 3.2.1.1), encoded by amyE [BSU03040].
- linear maltodextrin + alpha-D-glucose 1-phosphate(2-) <-> starch + phosphate in the intracellular. 1,4-alpha-D-Glucan:orthophosphate alpha-D-glucosyltransferase (EC 2.4.1.1), encoded by glgP [BSU30940].
- starch + H2O <-> starch + alpha-D-glucose in the intracellular. 1,4-alpha-D-Glucan glucohydrolase (EC 3.2.1.10, 3.2.1.3), encoded by ycdG [BSU02840] or mdxL [BSU34560].
- H(+) + alpha-D-glucose 6-phosphate(2-) + ADP <-> ATP + alpha-D-glucose in the intracellular. ATP:alpha-D-glucose 6-phosphotransferase (EC 2.7.1.1, 2.7.1.2), encoded by glcK [BSU24850].
- sucrose + H2O <-> beta-D-fructofuranose + alpha-D-glucose in the intracellular. sucrose alpha-glucohydrolase (EC 3.2.1.20, 3.2.1.21, 3.2.1.22, 3.2.1.26, 3.2.1.48), encoded by yugT [BSU31290] or sacA [BSU38040].
- maltose + H2O <-> 2 alpha-D-glucose in the intracellular. maltose glucohydrolase (EC 3.2.1.20), encoded by yugT [BSU31290].
- H2O + isomaltose <-> D-glucopyranose + alpha-D-glucose in the intracellular. Isomaltose 6-alpha-D-glucanohydrolase (EC 3.2.1.10, 3.2.1.21), encoded by ycdG [BSU02840] or mdxL [BSU34560].
- H2O + alpha-D-glucose 6-phosphate(2-) <-> phosphate + alpha-D-glucose in the intracellular. alpha-D-Glucose 6-phosphate phosphohydrolase (EC 3.1.3.9), encoded by glcK [BSU24850].
- H2O + alpha,alpha-trehalose 6-phosphate(2-) <-> D-glucopyranose + beta-D-glucose 6-phosphate(2-) in the intracellular. alpha,alpha-Trehalose-6-phosphate phosphoglucohydrolase (EC 3.2.1.122, 3.2.1.93), encoded by malA [BSU08180] or treA [BSU07810].
- beta-D-glucose 1-phosphate(2-) <-> beta-D-glucose 6-phosphate(2-) in the intracellular. beta-D-Glucose 1-phosphate 1,6-phosphomutase (EC 5.4.2.6), encoded by mdxM [BSU34550].
- H2O + maltose 6'-phosphate(2-) <-> D-glucopyranose + beta-D-glucose 6-phosphate(2-) in the intracellular. Maltose-6'-phosphate 6-phosphoglucohydrolase (EC 3.2.1.122), encoded by malA [BSU08180].
- maltose + phosphate <-> D-glucopyranose + beta-D-glucose 1-phosphate(2-) in the intracellular. Maltose:phosphate 1-beta-D-glucosyltransferase (EC 2.4.1.8), encoded by mdxK [BSU34570].
- sucrose + Levan <-> D-glucopyranose + Levan in the intracellular. Sucrose:2,1-beta-D-fructan 1-beta-D-fructosyltransferase (EC 2.4.1.10), encoded by sacB [BSU34450].
- H2O + Levan <-> Levan in the intracellular. 2,6-beta-D-Fructan fructanohydrolase (EC 3.2.1.65), encoded by sacC [BSU27030] or levB [BSU34460].
- maltose <-> D-glucopyranose + linear maltodextrin in the intracellular. 1,4-alpha-D-Glucan:1,4-alpha-D-glucan 4-alpha-D-glycosyltransferase (EC 2.4.1.25), encoded by yugT [BSU31290].
- H(+) + ADP + beta-D-fructofuranose 6-phosphate(2-) <-> beta-D-fructofuranose + ATP in the intracellular. ATP:D-fructose 6-phosphotransferase (EC 2.7.1.1, 2.7.1.4), encoded by gmuE [BSU05860] or ydjE [BSU06170].
- H2O + Sucrose 6-phosphate <-> beta-D-fructofuranose + alpha-D-glucose 6-phosphate(2-) in the intracellular. Sucrose 6-phosphate fructohydrolase (EC 3.2.1.26, 3.2.1.-), encoded by sacA [BSU38040].
- H2O + UDP-D-glucose(2-) + 2 NAD(+) <-> 3 H(+) + 2 NADH(2-) + UDP-alpha-D-glucuronate(3-) in the intracellular. UDP-glucose:NAD+ 6-oxidoreductase (EC 1.1.1.22), encoded by ytcA [BSU30860] or tuaD [BSU35580] or uglF [BSU36230].
- 2 H(+) + Sucrose 6-phosphate + Protein histidine <-> sucrose + Protein N(pi)-phospho-L-histidine in the intracellular. protein-Npi-phospho-L-histidine:sugar phosphotransferase (EC 2.7.1.69), encoded by murP [BSU01680] or sacP [BSU38050] or sacX [BSU38410].
- 2 H(+) + alpha,alpha-trehalose 6-phosphate(2-) + Protein histidine <-> alpha,alpha-trehalose + Protein N(pi)-phospho-L-histidine in the intracellular. R02780 (EC 2.7.1.69), encoded by treP [BSU07800] or ypqE [BSU22230] or ptsJ [BSU40120].
- 2 H(+) + maltose 6'-phosphate(2-) + Protein histidine <-> maltose + Protein N(pi)-phospho-L-histidine in the intracellular. Protein-N(pai)-phosphohistidine:sugar N(pai)-phosphotransferase (EC 2.7.1.69), encoded by ypqE [BSU22230] or ptsJ [BSU40120].
- H2O + 1,4-beta-D-Xylan <-> D-xylose + 1,4-beta-D-Xylan in the intracellular. D-xylose xylohydrolase (EC 3.2.1.37), encoded by xynB [BSU17580].
- H2O + Cellulose <-> cellobiose + Cellulose in the intracellular. 1,4-(1,3;1,4)-beta-D-Glucan 4-glucanohydrolase (EC 3.2.1.4, 3.2.1.91), encoded by eglS [BSU18130] or frvX [BSU28820].

Genes: pgi, pgcA, glcK, yngB, ytdA, gtaB, ytcA, tuaD, uglF, gmuE, ydjE, malA, treA, xynB, sacA, yugT, eglS, frvX, murP, sacP, sacX, spmH, glgD, glgC, glgB, mdxM, mdxK, amyE, glgP, sacB, glgA, sacC, levB, ycdG, mdxL, treP, ypqE, ptsJ